AGORA2 Escherichia coli 3 4870: Ubiquinone and other terpenoid-quinone biosynthesis
Organism: Escherichia coli 3 4870
28 reactions and 18 genes.

1. oxidoreductase, EC 1.14.13.-
   2-Octaprenyl-3-methyl-6-methoxy-1,4-benzoquinone + NADPH + O2 -> H2O + NADP+ + 2-Octaprenyl-3-methyl-5-hydroxy-6-methoxy-1,4-benzoquinone  (cytosol)
   Genes: 1005450.3.878_16.peg

2. 3-demethylubiquinone-9 3-o-methyltransferase, EC 2.1.1.64
   S-Adenosyl-L-methionine + 2-Octaprenyl-3-methyl-5-hydroxy-6-methoxy-1,4-benzoquinone <-> S-Adenosyl-L-homocysteine + Ubiquinone-8  (cytosol)
   Genes: 1005450.3.3051_11.peg or 1005450.3.3051_11.peg

3. S-adenosylmethione,2-demthylmenaquinone methyltransferase (menaquinone 7)
   S-Adenosyl-L-homocysteine + Menaquinol 7 + NADP+ -> 2-Demethylmenaquinone 7 + S-Adenosyl-L-methionine + NADPH  (cytosol)

4. 1,4-dihydroxy-2-naphthoate polyprenyltransferase, EC 2.5.1.74
   2-Demethylmenaquinone 7 + CO2 + NADH + Diphosphate -> 1,4-Dihydroxy-2-naphthoate + all-trans-Heptaprenyl diphosphate + NAD+  (cytosol)

5. 1,4-dihydroxy-2-naphthoate octaprenyltransferase (EC 2.5.1.74)
   1,4-Dihydroxy-2-naphthoate + Phytyl diphosphate <-> CO2 + Demethylphylloquinone + H+ + Diphosphate  (cytosol)
   Genes: WP_001308187.1

6. 1,4-dihydroxy-2-naphthoate octaprenyltransferase
   1,4-Dihydroxy-2-naphthoate + all-trans-Octaprenyl diphosphate -> 2-Demethylmenaquinone 8 + CO2 + H+ + Diphosphate  (cytosol)
   Genes: 1005450.3.4939.peg

7. S-adenosylmethione:2-demthylmenaquinone methyltransferase (menaquinone 8)
   2-Demethylmenaquinone 8 + S-Adenosyl-L-methionine <-> S-Adenosyl-L-homocysteine + H+ + Menaquinone 8  (cytosol)
   Genes: 1005450.3.4834.peg

8. 1,4-dihydroxy-2-naphthoate octaprenyltransferase, EC 2.5.1.74
   1,4-Dihydroxy-2-naphthoate + H+ + all-trans-Octaprenyl diphosphate -> 2-Demethylmenaquinol 8 + CO2 + Diphosphate  (cytosol)
   Genes: WP_001308187.1

9. S-adenosylmethione:2-demthylmenaquinole methyltransferase (menaquinone 8), EC 2.1.1.163
   2-Demethylmenaquinol 8 + S-Adenosyl-L-methionine -> S-Adenosyl-L-homocysteine + H+ + Menaquinol 8  (cytosol)

10. 3-Dimethylubiquinonol 3-methyltransferase, EC 2.1.1.64
   2-Octaprenyl-3-methyl-5-hydroxy-6-methoxy-1,4-benzoquinol + S-Adenosyl-L-methionine -> S-Adenosyl-L-homocysteine + H+ + Ubiquinol-8  (cytosol)

11. 2-octaprenyl-6-hydroxyphenol methylase, EC 2.1.1.222, 2.1.1.64
   2-Octaprenyl-6-hydroxyphenol + S-Adenosyl-L-methionine -> 2-Octaprenyl-6-methoxyphenol + S-Adenosyl-L-homocysteine + H+  (cytosol)
   Genes: 1005450.3.3051_11.peg or 1005450.3.3051_11.peg

12. 2-octaprenyl-6-methoxyphenol hydroxylase, EC 1.14.13.-
   2-Octaprenyl-6-methoxyphenol + O2 -> 2-Octaprenyl-6-methoxy-1,4-benzoquinone + H2O  (cytosol)
   Genes: 1005450.3.3768.peg

13. 2-octaprenyl-6-methoxyphenol hydroxylase (anaerobic), EC 1.14.13.-
   2-Octaprenyl-6-methoxyphenol + 2 ATP + 3 H2O + NAD+ -> 2-Octaprenyl-6-methoxy-1,4-benzoquinol + 2 ADP + 3 H+ + NADH + 2 phosphate  (cytosol)

14. 2-Octaprenyl-6-methoxy-benzoquinol methylase, EC 2.1.1.201
   2-Octaprenyl-6-methoxy-1,4-benzoquinol + S-Adenosyl-L-methionine -> 2-Octaprenyl-3-methyl-6-methoxy- 1,4-benzoquinol + S-Adenosyl-L-homocysteine + H+  (cytosol)

15. 2-Octaprenyl-3-methyl-6-methoxy-1,4-benzoquinol hydroxylase (anaerobic), EC 1.14.13.-
   2-Octaprenyl-3-methyl-6-methoxy- 1,4-benzoquinol + 2 ATP + 3 H2O + NAD+ -> 2-Octaprenyl-3-methyl-5-hydroxy-6-methoxy-1,4-benzoquinol + 2 ADP + 3 H+ + NADH + 2 phosphate  (cytosol)

16. Chorismate pyruvate lyase, EC 4.1.3.40
   chorismate -> 4-hydroxybenzoate + Pyruvate  (cytosol)
   Genes: 1005450.3.5052_1.peg

17. Hydroxybenzoate octaprenyltransferase, EC 2.5.1.39
   4-hydroxybenzoate + all-trans-Octaprenyl diphosphate -> 3-Octaprenyl-4-hydroxybenzoate + Diphosphate  (cytosol)
   Genes: 1005450.3.5053_4.peg

18. Octaprenyl-hydroxybenzoate decarboxylase, EC 4.1.1.-
   3-Octaprenyl-4-hydroxybenzoate + H+ -> 2-Octaprenylphenol + CO2  (cytosol)
   Genes: 1005450.3.4842_6.peg

19. 2-Octaprenylphenol hydroxylase (anaerobic)
   2-Octaprenylphenol + 2 ATP + 3 H2O + NAD+ -> 2-Octaprenyl-6-hydroxyphenol + 2 ADP + 3 H+ + NADH + 2 phosphate  (cytosol)

20. 2 succinyl 6 hydroxy 2 4 cyclohexadiene 1 carboxylate synthase, EC 4.2.99.20, 2.2.1.9
   2-Oxoglutarate + H+ + Isochorismate <-> 2-Succinyl-6-hydroxy-2,4-cyclohexadiene-1-carboxylate + CO2 + Pyruvate  (cytosol)

21. O-succinylbenzoate-CoA synthase, EC 4.2.1.-
   2-Succinyl-6-hydroxy-2,4-cyclohexadiene-1-carboxylate -> H2O + o-Succinylbenzoate  (cytosol)
   Genes: 1005450.3.3085.peg

22. o-succinylbenzoate-CoA ligase, EC 6.2.1.26
   ATP + CoA + o-Succinylbenzoate -> AMP + Diphosphate + O-Succinylbenzoyl-CoA  (cytosol)
   Genes: 1005450.3.3084.peg

23. 1,4-dihydroxy-2-naphthoyl-CoA synthase
   H+ + O-Succinylbenzoyl-CoA -> 1,4-Dihydroxy-2-naphthoyl-CoA + H2O  (cytosol)
   Genes: BC29_RS10270

24. 1,4-dihydroxy-2-naphthoyl-CoA hydrolase
   1,4-Dihydroxy-2-naphthoyl-CoA + H2O -> CoA + 1,4-Dihydroxy-2-naphthoate + H+  (cytosol)
   Genes: 1005450.3.2382.peg

25. naphthoate synthase, EC 4.1.3.36
   O-Succinylbenzoyl-CoA -> CoA + 1,4-Dihydroxy-2-naphthoate  (cytosol)
   Genes: 1005450.3.3086.peg

26. isochorismate synthase, EC 5.4.99.6
   chorismate <-> Isochorismate  (cytosol)
   Genes: 1005450.3.801.peg or 1005450.3.3089.peg

27. 2-succinyl-5-enolpyruvyl-6-hydroxy-3-cyclohexene-1-carboxylic-acid synthase, EC 2.2.1.9
   2-Oxoglutarate + H+ + Isochorismate -> 2-Succinyl-5-enolpyruvyl-6-hydroxy-3-cyclohexene-1-carboxylate + CO2  (cytosol)
   Genes: 1005450.3.3088.peg

28. 2-succinyl-6-hydroxy-2,4-cyclohexadiene-1-carboxylate synthase, EC 4.2.99.20
   2-Succinyl-5-enolpyruvyl-6-hydroxy-3-cyclohexene-1-carboxylate -> 2-Succinyl-6-hydroxy-2,4-cyclohexadiene-1-carboxylate + Pyruvate  (cytosol)
   Genes: 1005450.3.3087.peg